AGORA2 Campylobacter coli 111 3: Vitamin A metabolism
Organism: Campylobacter coli 111 3
4 reactions and 5 genes.

1. Retinol Dehydrogenase (All-Trans) (RDH1), EC 1.1.1.1, 1.1.1.105
   NAD+ + All-trans-Retinol <=> H+ + NADH + All-trans-Retinal  (cytosol)
   Genes: WP_002782240.1 or CCO1_RS04945

2. Retinol Isomerase (11-Cis) (RETI1), EC 5.2.1.7
   All-trans-Retinol <=> 11-cis-retinol  (cytosol)
   Genes: WP_002780455.1

3. Long-Chain-Alcohol O-Fatty-Acyltransferase (HMR_6671), EC 2.3.1.75, 2.3.1.76, 2.3.1.135
   Palmitoyl-CoA (n-C16:0CoA) + 11-cis-retinol <=> 11-Cis-Retinyl-Palmitate + CoA  (cytosol)
   Genes: CCO1_RS03330 or WP_002781593.1

4. Acyl-CoA:retinol O-acyltransferase (RTNLAT)
   Acyl coenzyme A + All-trans-Retinol <=> Retinyl Ester + CoA + H+  (cytosol)
   Genes: WP_002781593.1 or CCO1_RS03330